Path2Models BMID000000141270: Carotenoid biosynthesis
Organism: Caulobacter crescentus (strain NA1000 / CB15N)
5 reactions and 3 genes.
The model assigns no subsystems; reactions are grouped by the KEGG pathway of their KEGG reaction, so a group may be only a fragment of its pathway. Arrows are two-way because the pipeline did not curate directions.

1. Geranylgeranyl-diphosphate:geranylgeranyl-diphosphate geranylgeranyltransferase, EC 2.5.1.32, 2.5.1.99
   2 Geranylgeranyl diphosphate <-> diphosphate(3-) + (1R,2R,3R)-prephytoene diphosphate  (intracellular)
   Genes: CCNA_02066 or MetaCyc_CCNA_02066_MONOMER

2. prephytoene diphosphate:geranylgeranyl-diphosphate geranylgeranyltransferase, EC 2.5.1.32
   diphosphate(3-) + 15-cis-phytoene <-> (1R,2R,3R)-prephytoene diphosphate  (intracellular)
   Genes: CCNA_02066

3. prephytoene diphosphate:geranylgeranyl-diphosphate geranylgeranyltransferase, EC 2.5.1.32, 2.5.1.99
   diphosphate(3-) + all-trans-phytoene <-> (1R,2R,3R)-prephytoene diphosphate  (intracellular)
   Genes: CCNA_02066

4. 15-cis-phytoene:acceptor oxidoreductase, EC 1.3.99.-, 1.3.99.28, 1.3.99.29, 1.3.99.30, 1.3.99.31
   15-cis-phytoene + an oxidized electron acceptor <-> all-trans-phytofluene + AH2  (intracellular)
   Genes: MetaCyc_CCNA_03221_MONOMER

5. 15-cis-phytoene:acceptor oxidoreductase, EC 1.3.5.5, 1.3.99.-, 1.3.99.28, 1.3.99.29, 1.3.99.30, 1.3.99.31
   all-trans-zeta-carotene + AH2 <-> all-trans-phytofluene + an oxidized electron acceptor  (intracellular)
   Genes: MetaCyc_CCNA_03221_MONOMER

Genes: CCNA_02066, MetaCyc_CCNA_02066_MONOMER, MetaCyc_CCNA_03221_MONOMER